Tyrosine metabolism in Treponema brennaborense (strain DSM 12168 / CIP 105900 / DD5/3)
Subsystem of Path2Models BMID000000140286, a genome-scale metabolic model of Treponema brennaborense (strain DSM 12168 / CIP 105900 / DD5/3). It holds 3 reactions and 3 genes.
The model assigns no subsystems; reactions are grouped by the KEGG pathway of their KEGG reaction, so a group may be only a fragment of its pathway. Arrows are two-way because the pipeline did not curate directions.

- 2-oxoglutarate + L-tyrosine zwitterion <-> 3-(4-hydroxyphenyl)pyruvate + L-glutamate in the intracellular. L-tyrosine:2-oxoglutarate aminotransferase (EC 2.6.1.1, 2.6.1.5, 2.6.1.57, 2.6.1.9), encoded by Trebr_1512 or Trebr_0668 or Trebr_1638.
- H(+) + H2O + dioxygen + L-tyrosine zwitterion <-> H(+) + NH4(+) + 3-(4-hydroxyphenyl)pyruvate + hydrogen peroxide in the intracellular. L-Tyrosine:oxygen oxidoreductase (deaminating) (EC 1.4.3.2), encoded by Trebr_0668 or Trebr_1512 or Trebr_1638.
- pyruvate + L-tyrosine zwitterion <-> 3-(4-hydroxyphenyl)pyruvate + L-alanine zwitterion in the intracellular. L-tyrosine:pyruvate aminotransferase (EC 2.6.1.58), encoded by Trebr_0668 or Trebr_1512 or Trebr_1638.

Genes: Trebr_1512, Trebr_0668, Trebr_1638